No description (dengxiao01/model_contorl), a genome-scale metabolic model of Salinibacter ruber DSM 13855: subsystems with one or two reactions
The model file names no subsystems; reactions are grouped by the subsystem or pathway that their identifiers have in BiGG, VMH, KEGG or MetaCyc, so a group may be only a fragment of its pathway.

1. mnxr100030, EC 1.4.1.13, 1.4.1.14, 1.4.7.1, 2.4.2.14, 3.5.1.2, 3.5.1.38, 4.3.3.6, 6.3.4.2, 6.3.5.2, 6.3.5.4, 6.3.5.5, 6.3.5.7
   L-glutamine + H2O <-> NH4(+) + L-glutamate  (generic compartment 1)
   Genes: hisH;SRU_1561 or purQ;SRU_0521
Subsystem: Glutamate metabolism

1. mnxr99896, EC 1.2.1.41
   L-glutamate 5-semialdehyde + NADP(+) + phosphate <-> L-glutamyl 5-phosphate + H(+) + NADPH  (generic compartment 1)
   Genes: proA;SRU_1253
2. mnxr100277, EC 2.7.2.11
   L-glutamyl 5-phosphate + ADP <-> ATP + L-glutamate  (generic compartment 1)
   Genes: proB;SRU_1252
Subsystem: Arginine and proline metabolism

1. mnxr101439, EC 1.1.1.27, 1.1.1.299, 1.1.1.37, 1.1.1.82
   NADH + H(+) + oxaloacetate <-> (S)-malate + NAD(+)  (generic compartment 1)
   Genes: mdh;SRU_1571
Subsystem: Citric Acid Cycle

1. mnxr102547, EC 5.4.2.1, 5.4.2.11, 5.4.2.12
   (2R)-2-phosphoglycerate <-> (2R)-3-phosphoglycerate  (generic compartment 1)
   Genes: gpmI;SRU_2355
Subsystem: Glycolysis/Gluconeogenesis/Entner-Doudoroff pathway

1. mnxr103099, EC 4.1.1.49
   CO2 + ADP + phosphoenolpyruvate <-> ATP + oxaloacetate  (generic compartment 1)
   Genes: pckA1;SRU_1835 or pckA2;SRU_2373
Subsystem: Anaplerotic Reactions

1. mnxr103156, EC 5.3.1.24
   1-(2-carboxyphenylamino)-1-deoxy-D-ribulose 5-phosphate <-> N-(5-phospho-beta-D-ribosyl)anthranilate  (generic compartment 1)
   Genes: trpF;SRU_1668
2. mnxr103226, EC 2.5.1.19
   3-phosphoshikimate + phosphoenolpyruvate <-> 5-O-(1-carboxyvinyl)-3-phosphoshikimate + phosphate  (generic compartment 1)
   Genes: aroA;SRU_0674
Subsystem: Phenylalanine, tyrosine and tryptophan biosynthesis

1. mnxr109875, EC 2.6.99.2
   3-amino-2-oxopropyl phosphate + 1-deoxy-D-xylulose 5-phosphate <-> H(+) + pyridoxine 5'-phosphate + phosphate + 2 H2O  (generic compartment 1)
   Genes: pdxJ;SRU_2080
Subsystem: Vitamin B6 metabolism

1. mnxr113514, EC 4.3.3.7
   (2S,4S)-4-hydroxy-2,3,4,5-tetrahydrodipicolinate + H(+) + H2O <-> pyruvate + L-aspartate 4-semialdehyde  (generic compartment 1)
   Genes: dapA;SRU_1080
Subsystem: Amino acid metabolism: Lysine biosynthesis

1. mnxr113625, EC 4.2.1.-, 4.2.1.136
   NADH + H(+) + AMP + phosphate <-> (6S)-NADHX + ADP  (generic compartment 1)
   Genes: nnr;SRU_0508
Subsystem: NADH repair (prokaryotes)

1. mnxr113626, EC 4.2.1.-, 4.2.1.136
   H(+) + AMP + NADPH + phosphate <-> (6S)-NADPHX + ADP  (generic compartment 1)
   Genes: nnr;SRU_0508
2. mnxr113638, EC 5.1.99.-, 5.1.99.6
   (6S)-NADPHX <-> (6R)-NADPHX  (generic compartment 1)
   Genes: nnr;SRU_0508
Subsystem: NADPH repair (prokaryotes)

1. mnxr113637, EC 5.1.99.-, 5.1.99.6
   (6S)-NADHX <-> (6R)-NADHX  (generic compartment 1)
   Genes: nnr;SRU_0508
Subsystem: NADH repair

1. mnxr114031, EC 2.5.1.3
   4-amino-2-methyl-5-(diphosphooxymethyl)pyrimidine + 2 H(+) + 2-(2-carboxy-4-methylthiazol-5-yl)ethyl phosphate <-> diphosphate + CO2 + thiamine phosphate  (generic compartment 1)
   Genes: thiE;SRU_1552
Subsystem: Thiamine metabolism

1. mnxr114610, EC 2.5.1.3
   4-amino-2-methyl-5-(diphosphooxymethyl)pyrimidine + 2 H(+) + 2-[(2R,5Z)-2-carboxy-4-methylthiazol-5(2H)-ylidene]ethyl phosphate <-> diphosphate + CO2 + thiamine phosphate  (generic compartment 1)
   Genes: thiE;SRU_1552
Subsystem: thiamine diphosphate biosynthesis I (E. coli)

1. mnxr115623, EC 3.1.3.5
   a ribonucleoside + phosphate <-> a ribonucleoside 5'-phosphate + H2O  (generic compartment 1)
   Genes: surE;SRU_1842
Subsystem: Purine metabolism

1. mnxr121181, EC 4.6.1.17
   (8S)-3',8-cyclo-7,8-dihydroguanosine 5'-triphosphate <-> cyclic pyranopterin phosphate + diphosphate  (generic compartment 1)
   Genes: moaC;SRU_1167
Subsystem: molybdenum cofactor biosynthesis

1. mnxr122885, EC 2.3.1.275
   an acyl phosphate + sn-glycerol 3-phosphate <-> a 1-acyl-sn-glycero-3-phosphate + phosphate  (generic compartment 1)
   Genes: plsY;SRU_1480
Subsystem: CDP-diacylglycerol biosynthesis III

1. mnxr126222, EC 2.7.1.170
   N-acetyl-beta-D-muramate 6-phosphate + H(+) + ADP <-> 1,6-anhydro-N-acetyl-beta-muramate + ATP + H2O  (generic compartment 1)
   Genes: anmK;SRU_2425
Subsystem: anhydromuropeptides recycling II

1. mnxr145261, EC 2.3.1.31
   acetyl-CoA + L-homoserine <-> CoA + O-acetyl-L-homoserine  (generic compartment 1)
   Genes: metXA;SRU_0480
Subsystem: Cysteine and methionine metabolism

1. mnxr145320, EC 1.1.1.86
   (2R,3R)-2,3-dihydroxy-3-methylpentanoate + NADP(+) <-> H(+) + (S)-2-ethyl-2-hydroxy-3-oxobutanoate + NADPH  (generic compartment 1)
   Genes: ilvC;SRU_2147
Subsystem: Valine, leucine, and isoleucine metabolism

1. mnxr188373, EC 2.5.1.6
   (S)-S-adenosyl-L-methionine + diphosphate + phosphate <-> ATP + L-methionine + H2O  (generic compartment 1)
   Genes: metK;SRU_2755
2. mnxr145603, EC 2.1.1.14
   tetrahydropteroyltri-L-glutamate + L-methionine <-> L-homocysteine + 5-methyltetrahydropteroyltri-L-glutamate  (generic compartment 1)
   Genes: metE;SRU_1269
Subsystem: Methionine Metabolism

1. mnxr146414, EC 4.2.1.20
   (1S,2R)-1-C-(indol-3-yl)glycerol 3-phosphate + L-serine <-> D-glyceraldehyde 3-phosphate + L-tryptophan + H2O  (generic compartment 1)
   Genes: trpA;SRU_1670
Subsystem: Glycine, serine and threonine metabolism

1. mnxr146663, EC 6.3.2.9
   H(+) + ADP + UDP-N-acetyl-alpha-D-muramoyl-L-alanyl-D-glutamate + phosphate <-> D-glutamate + ATP + UDP-N-acetyl-alpha-D-muramoyl-L-alanine  (generic compartment 1)
   Genes: murD;SRU_0558
Subsystem: D-Glutamine and D-glutamate metabolism

1. mnxr151354, EC 4.2.1.126
   N-acetyl-beta-D-muramate 6-phosphate + H2O <-> N-acetyl-alpha-D-glucosamine 6-phosphate + (R)-lactate  (generic compartment 1)
   Genes: murQ;SRU_0065
Subsystem: Amino sugar and nucleotide sugar metabolism

1. mnxr152000, EC 6.3.2.8
   L-alanine + UDP-N-acetyl-alpha-D-muramate + ATP <-> H(+) + ADP + UDP-N-acetyl-alpha-D-muramoyl-L-alanine + phosphate  (generic compartment 1)
   Genes: murC;SRU_0561
Subsystem: Cell Envelope Biosynthesis

1. mnxr153054, EC 2.3.1.193, 2.7.1.1, 2.7.1.2, 2.7.11.24, 3.1.3.1, 3.1.3.2, 3.1.3.29, 3.4.21.53, 3.6.1.-, 3.6.1.15, 3.6.1.3, 3.6.1.5, 3.6.1.8, 3.6.2.1, 3.6.3.1, 3.6.3.10, 3.6.3.11, 3.6.3.12, 3.6.3.14, 3.6.3.15, 3.6.3.16, 3.6.3.17, 3.6.3.18, 3.6.3.19, 3.6.3.2, 3.6.3.20, 3.6.3.21, 3.6.3.22, 3.6.3.23, 3.6.3.24, 3.6.3.25, 3.6.3.26, 3.6.3.27, 3.6.3.28, 3.6.3.29, 3.6.3.3, 3.6.3.30, 3.6.3.31, 3.6.3.32, 3.6.3.33, 3.6.3.34, 3.6.3.35, 3.6.3.36, 3.6.3.37, 3.6.3.38, 3.6.3.39, 3.6.3.4, 3.6.3.40, 3.6.3.41, 3.6.3.42, 3.6.3.43, 3.6.3.44, 3.6.3.46, 3.6.3.47, 3.6.3.48, 3.6.3.49, 3.6.3.5, 3.6.3.50, 3.6.3.51, 3.6.3.52, 3.6.3.53, 3.6.3.54, 3.6.3.55, 3.6.3.6, 3.6.3.7, 3.6.3.8, 3.6.3.9, 3.6.4.1, 3.6.4.10, 3.6.4.11, 3.6.4.12, 3.6.4.13, 3.6.4.2, 3.6.4.3, 3.6.4.4, 3.6.4.5, 3.6.4.6, 3.6.4.7, 3.6.4.8, 3.6.4.9, 5.6.1.1, 5.6.1.7, 5.6.1.8, 7.1.2.1, 7.1.2.2, 7.6.2.1, 7.6.2.2
   H(+) + ADP + phosphate <-> ATP + H2O  (generic compartment 1)
   Genes: ruvA;SRU_0458 or ruvB;SRU_1146
Subsystem: Biomass and maintenance functions

1. mnxr153215, EC 2.7.7.60
   CTP + H(+) + 2-C-methyl-D-erythritol 4-phosphate <-> diphosphate + 4-CDP-2-C-methyl-D-erythritol  (generic compartment 1)
   Genes: ispD;SRU_1652
2. mnxr188381, EC 4.6.1.12
   CMP + 2-C-methyl-D-erythritol 2,4-cyclic diphosphate <-> 4-CDP-2-C-methyl-D-erythritol 2-phosphate  (generic compartment 1)
   Genes: ispF;SRU_1651
Subsystem: Biosynthesis of steroids

1. mnxr153575, EC 3.5.1.9
   H(+) + formate + L-kynurenine <-> N-formyl-L-kynurenine + H2O  (generic compartment 1)
   Genes: kynB;SRU_1503
Subsystem: Tryptophan metabolism

1. mnxr173045, EC 1.1.1.383, 1.1.1.86
   (2S)-2-acetolactate + H(+) + NADPH <-> NADP(+) + (2R)-2,3-dihydroxy-3-methylbutanoate  (generic compartment 1)
   Genes: ilvC;SRU_2147
Subsystem: Pantothenate and CoA biosynthesis

1. mnxr188117, EC 2.1.2.1
   (6R)-5,10-methylene-5,6,7,8-tetrahydrofolate + glycine + H2O <-> (6S)-5,6,7,8-tetrahydrofolate + L-serine  (generic compartment 1)
   Genes: glyA;SRU_0775
Subsystem: Glycine and Serine Metabolism

1. mnxr188454, EC 1.5.1.15, 3.5.4.9
   (6S)-10-formyltetrahydrofolate + H(+) <-> 5,10-methenyltetrahydrofolate + H2O  (generic compartment 1)
   Genes: folD;SRU_1839
2. mnxr188456, EC 1.5.1.15, 1.5.1.5
   (6R)-5,10-methylene-5,6,7,8-tetrahydrofolate + NADP(+) <-> 5,10-methenyltetrahydrofolate + NADPH  (generic compartment 1)
   Genes: folD;SRU_1839
Subsystem: Folate Metabolism

1. mnxr188513, EC 2.7.7.1, 2.7.7.18
   deamido-NAD(+) + diphosphate <-> nicotinate beta-D-ribonucleotide + H(+) + ATP  (generic compartment 1)
   Genes: nadD;SRU_2072
Subsystem: NAD Metabolism

1. mnxr188878, EC 6.2.1.5
   succinyl-CoA + ADP + phosphate <-> succinate + ATP + CoA  (generic compartment 1)
   Genes: sucC;SRU_1125
Subsystem: TCA cycle;CO2 fixation

1. mnxr96455, EC 1.11.1.21, 1.11.1.6, 1.14.18.1
   2 H2O2 <-> O2 + 2 H2O  (generic compartment 1)
   Genes: katG;SRU_2405
Subsystem: ROS Detoxification

1. mnxr97809, EC 3.6.1.-, 3.6.1.19, 3.6.1.23, 3.6.1.55, 3.6.1.8, 3.6.1.9
   diphosphate + H(+) + dTMP <-> dTTP + H2O  (generic compartment 1)
   Genes: SRU_0763
Subsystem: Nucleotides

1. mnxr99876, EC 1.1.1.8, 1.1.1.94, 1.1.5.3
   NADH + H(+) + dihydroxyacetone phosphate <-> sn-glycerol 3-phosphate + NAD(+)  (generic compartment 1)
   Genes: gpsA1;SRU_1473 or gpsA2;SRU_1481
Subsystem: Glycerophospholipid metabolism

1. mnxr99877, EC 1.1.1.49, 1.1.1.8, 1.1.1.94, 1.3.1.20
   H(+) + NADPH + dihydroxyacetone phosphate <-> NADP(+) + sn-glycerol 3-phosphate  (generic compartment 1)
   Genes: gpsA1;SRU_1473 or gpsA2;SRU_1481
Subsystem: Alternate Carbon Metabolism